PWY-8427 in an organism or community that the file does not name
Subsystem of L_lactis_310 (DriesClose/Validation-PaRMMoSaHN), a genome-scale metabolic model of an organism or community that the file does not name. It holds 13 reactions and 3 genes.

1. (3R)-3-Hydroxybutanoyl-[acyl-carrier-protein] hydro-lyase (rxn05329_c0), EC 4.2.1.59, 4.2.1.58, 4.2.1.60, 4.2.1.61
   (R)-3-Hydroxybutanoyl-[acyl-carrier protein] => H2O + But-2-enoyl-[acyl-carrier protein]  (cytosol)
   Genes: MAHDIM_03190 or MAHDIM_04635
   KEGG R04428; MetaNetX MNXR94886

2. 3-hydroxyacyl-[acyl-carrier-protein] dehydratase (n-C4:0) (rxn07981_c0), EC 4.2.1.59, 4.2.1.58, 4.2.1.60, 4.2.1.61
   (R)-3-Hydroxyacyl-[acyl-carrier protein] <=> H2O + But-2-enoyl-[acyl-carrier protein]  (cytosol)
   Genes: MAHDIM_03190 or MAHDIM_04635

3. (3R)-3-Hydroxybutanoyl-[acyl-carrier-protein] hydro-lyase (rxn05330_c0), EC 4.2.1.59, 4.2.1.58, 4.2.1.60, 4.2.1.61
   D-3-Hydroxyhexanoyl-[acp] <=> H2O + (2E)-Hexenoyl-[acp]  (cytosol)
   Genes: MAHDIM_03190 or MAHDIM_04390 or MAHDIM_04635
   KEGG R04954; MetaNetX MNXR94887

4. (3R)-3-Hydroxypalmitoyl-[acyl-carrier-protein] hydro-lyase (rxn05332_c0), EC 4.2.1.59, 4.2.1.58, 4.2.1.60, 4.2.1.61
   R-3-hydroxypalmitoyl-acyl-carrierprotein- <=> H2O + (2E)-Hexadecenoyl-[acp]  (cytosol)
   Genes: MAHDIM_03190 or MAHDIM_04390 or MAHDIM_04635
   KEGG R04544; MetaNetX MNXR94881

5. (3R)-3-Hydroxybutanoyl-[acyl-carrier-protein] hydro-lyase (rxn05333_c0), EC 4.2.1.59, 4.2.1.58, 4.2.1.60, 4.2.1.61
   (R)-3-Hydroxydecanoyl-[acyl-carrier protein] <=> H2O + (2E)-Decenoyl-[acp]  (cytosol)
   Genes: MAHDIM_03190 or MAHDIM_04390 or MAHDIM_04635
   KEGG R04535; MetaNetX MNXR94876

6. (3R)-3-Hydroxybutanoyl-[acyl-carrier-protein] hydro-lyase (rxn05334_c0), EC 4.2.1.59, 4.2.1.58, 4.2.1.60, 4.2.1.61
   (R)-3-Hydroxyoctanoyl-[acyl-carrier protein] => H2O + (2E)-Octenoyl-[acp]  (cytosol)
   Genes: MAHDIM_03190 or MAHDIM_04390 or MAHDIM_04635
   KEGG R04537; MetaNetX MNXR94888

7. (3R)-3-Hydroxypalmitoyl-[acyl-carrier-protein] hydro-lyase (rxn05335_c0), EC 4.2.1.59, 4.2.1.58, 4.2.1.60, 4.2.1.61
   HMA <=> H2O + (2E)-Tetradecenoyl-[acp]  (cytosol)
   Genes: MAHDIM_03190 or MAHDIM_04390 or MAHDIM_04635
   KEGG R04568; MetaNetX MNXR94879

8. (3R)-3-Hydroxypalmitoyl-[acyl-carrier protein] hydro-lyase (rxn06698_c0), EC 4.2.1.59, 4.2.1.58, 4.2.1.60, 4.2.1.61
   R-3-hydroxypalmitoyl-acyl-carrierprotein- <=> H2O + 2-Hexadecenoyl-[acyl-carrier protein]  (cytosol)
   Genes: MAHDIM_03190 or MAHDIM_04635

9. 3-hydroxyacyl-[acyl-carrier-protein] dehydratase (n-C12:1) (rxn07976_c0), EC 4.2.1.59, 4.2.1.58, 4.2.1.60, 4.2.1.61
   (R)-3-hydroxy-cis-dodec-5-enoyl-[acyl-carrier protein] => H2O + trans-3-cis-5-dodecenoyl-[acyl-carrier protein]  (cytosol)
   Genes: MAHDIM_03190 or MAHDIM_04635

10. 3-hydroxyacyl-[acyl-carrier-protein] dehydratase (n-C14:1) (rxn07977_c0), EC 4.2.1.59, 4.2.1.58, 4.2.1.60, 4.2.1.61
   (R)-3-hydroxy-cis-myristol-7-eoyl-[acyl-carrier protein] => H2O + trans-3-cis-7-myristoleoyl-[acyl-carrier protein]  (cytosol)
   Genes: MAHDIM_03190 or MAHDIM_04635

11. 3-hydroxyacyl-[acyl-carrier-protein] dehydratase (n-C16:1) (rxn07978_c0), EC 4.2.1.59, 4.2.1.58, 4.2.1.60, 4.2.1.61
   (R)-3-hydroxy-cis-palm-9-eoyl-[acyl-carrier protein] => H2O + trans-3-cis-9-palmitoleoyl-[acyl-carrier protein]  (cytosol)
   Genes: MAHDIM_03190 or MAHDIM_04635

12. 3-hydroxyacyl-[acyl-carrier-protein] dehydratase (n-C18:0) (rxn07979_c0), EC 4.2.1.59, 4.2.1.58, 4.2.1.60, 4.2.1.61
   R-3-Hydroxyoctadecanoyl-acyl-carrierprotein- => H2O + trans-octadec-2-enoyl-[acyl-carrier protein]  (cytosol)
   Genes: MAHDIM_03190 or MAHDIM_04635
   KEGG R07764; MetaNetX MNXR94883

13. 3-hydroxyacyl-[acyl-carrier-protein] dehydratase (n-C18:1) (rxn07980_c0), EC 4.2.1.59, 4.2.1.58, 4.2.1.60, 4.2.1.61
   (R)-3-hydroxy-cis-vacc-11-enoyl-[acyl-carrier protein] => H2O + trans-3-cis-11-vacceoyl-[acyl-carrier protein]  (cytosol)
   Genes: MAHDIM_03190 or MAHDIM_04635